Tryptophan metabolism in an organism or community that the file does not name
Subsystem of Model Exported from COBRA Toolbox (ashi198/GSMM_internship), a genome-scale metabolic model of an organism or community that the file does not name. It holds 17 reactions and 18 genes.
The model file names no subsystems; reactions are grouped by the subsystem or pathway that their identifiers have in BiGG, VMH, KEGG or MetaCyc, so a group may be only a fragment of its pathway.

- H2O + L-Tryptophan ⇌ Ammonia + Pyruvate + Indole in the unknownCompartment1. L-tryptophan indole-lyase (deaminating; pyruvate-forming), encoded by COBRAProtein505 or COBRAProtein506. Included by getKEGGModelForOrganism (using HMMs)
- L-Tryptophan ⇌ CO2 + Tryptamine in the unknownCompartment1. L-tryptophan decarboxy-lyase, encoded by COBRAProtein276. Included by getKEGGModelForOrganism (using HMMs)
- NAD+ + CoA + 2-Oxoadipate ⇌ NADH + CO2 + H+ + Glutaryl-CoA in the unknownCompartment1. 2-oxoadipate dehydrogenase complex, encoded by COBRAProtein144 or COBRAProtein201. Included by getKEGGModelForOrganism (using HMMs)
- 4 Oxygen + 2 3-Hydroxyanthranilate ⇌ 2 Hydrogen peroxide + 2 H+ + 2 Superoxide + Cinnavalininate in the unknownCompartment1. Hydorogen-peroxide:hydrogen-peroxide oxidoreductase, encoded by COBRAProtein772 or COBRAProtein773. Included by getKEGGModelForOrganism (using HMMs)
- H2O + NAD+ + Indole-3-acetaldehyde ⇌ NADH + H+ + Indole-3-acetate in the unknownCompartment1. Indole-3-acetaldehyde:NAD+ oxidoreductase, encoded by COBRAProtein85 or COBRAProtein86 or COBRAProtein87. Included by getKEGGModelForOrganism (using HMMs)
- 2 H2O + 3-Indoleacetonitrile ⇌ Ammonia + Indole-3-acetate in the unknownCompartment1. 3-Indoleacetonitrile aminohydrolase, encoded by COBRAProtein446 or COBRAProtein447. Included by getKEGGModelForOrganism (using HMMs)
- H2O + (Indol-3-yl)acetamide ⇌ Ammonia + Indole-3-acetate in the unknownCompartment1. Indole-3-acetamide amidohydrolase, encoded by COBRAProtein411. Included by getKEGGModelForOrganism (using HMMs)
- NADPH + Oxygen + H+ + Indolepyruvate ⇌ H2O + NADP+ + CO2 + Indole-3-acetate in the unknownCompartment1. indole-3-pyruvate,NADPH:oxygen oxidoreductase (1-hydroxylating, decarboxylating), encoded by COBRAProtein748. Included by getKEGGModelForOrganism (using HMMs)
- H2O + NAD+ + 2-Aminomuconate semialdehyde ⇌ NADH + H+ + 2-Aminomuconate in the unknownCompartment1. 2-Aminomuconate semialdehyde:NAD+ 6-oxidoreductase, encoded by COBRAProtein85 or COBRAProtein86 or COBRAProtein87. Included by getKEGGModelForOrganism (using HMMs)
- H2O + 2-Aminomuconate ⇌ Ammonia + gamma-Oxalocrotonate in the unknownCompartment1. 2-aminomuconate aminohydrolase, encoded by COBRAProtein816 or COBRAProtein817. Included by getKEGGModelForOrganism (using HMMs)
- H2O + NAD+ + 5-Hydroxyindoleacetaldehyde ⇌ NADH + H+ + 5-Hydroxyindoleacetate in the unknownCompartment1. 5-Hydroxyindoleacetaldehyde:NAD+ oxidoreductase, encoded by COBRAProtein85 or COBRAProtein86 or COBRAProtein87. Included by getKEGGModelForOrganism (using HMMs)
- CO2 + 5-Hydroxykynurenamine ⇌ 5-Hydroxykynurenine in the unknownCompartment1. 5-Hydroxykynurenamine decarboxy-lyase, encoded by COBRAProtein276. Included by getKEGGModelForOrganism (using HMMs)
- Oxygen + L-Tryptophan + Tetrahydrobiopterin ⇌ H2O + Dihydrobiopterin + 5-Hydroxy-L-tryptophan in the unknownCompartment1. L-Tryptophan,tetrahydrobiopterin:oxygen oxidoreductase (5-hydroxylating), encoded by COBRAProtein138.
- 5-Hydroxy-L-tryptophan ⇌ CO2 + Serotonin in the unknownCompartment1. 5-Hydroxy-L-tryptophan decarboxy-lyase, encoded by COBRAProtein276. Included by getKEGGModelForOrganism (using HMMs)
- Acetyl-CoA + Serotonin ⇌ CoA + N-Acetylserotonin in the unknownCompartment1. acetyl-CoA:aralkylamine N-acetyltransferase, encoded by COBRAProtein138.
- S-Adenosyl-L-methionine + N-Acetylserotonin ⇌ S-Adenosyl-L-homocysteine + Melatonin in the unknownCompartment1. S-adenosyl-L-homocysteine:N-acetylserotonin O-methyltransferase, encoded by COBRAProtein138.
- Oxygen + Melatonin + [Reduced NADPH---hemoprotein reductase] → H2O + [Oxidized NADPH---hemoprotein reductase] + 6-Hydroxymelatonin in the unknownCompartment1. melatonin,NADPH---hemoprotein reductase:oxygen oxidoreductase, encoded by COBRAProtein155. Included by getKEGGModelForOrganism (using HMMs)